One subsystem of Lactobacillus rhamnosus strain 389_LRHA (Tjmoutinho/Lactobacillus), a genome-scale metabolic model of Lacticaseibacillus rhamnosus: 11 reactions and 14 genes.
The model file names no subsystems; reactions are grouped by the subsystem or pathway that their identifiers have in BiGG, VMH, KEGG or MetaCyc, so a group may be only a fragment of its pathway.

1. 5-methyltetrahydrofolate:NADP+ oxidoreductase, EC 1.5.1.20
   NADP + 5-Methyltetrahydrofolate <-> NADPH + H+ + 5-10-Methylenetetrahydrofolate  (cytosol)
   Genes: 47715__SBML_DOTgSBML_DOT__peg_._1825 or 47715__SBML_DOTgSBML_DOT__peg_._835

2. 5,10-methylenetetrahydrofolate:NADP+ oxidoreductase, EC 1.5.1.5
   NADP + 5-10-Methylenetetrahydrofolate <-> NADPH + 5-10-Methenyltetrahydrofolate  (cytosol)
   Genes: (47715__SBML_DOTgSBML_DOT__peg_._1651 or 47715__SBML_DOTgSBML_DOT__peg_._403) and (47715__SBML_DOTgSBML_DOT__peg_._1651 or 47715__SBML_DOTgSBML_DOT__peg_._403)

3. 5,10-Methenyltetrahydrofolate 5-hydrolase(decyclizing), EC 3.5.4.9
   H2O + 5-10-Methenyltetrahydrofolate <-> H+ + 10-Formyltetrahydrofolate  (cytosol)
   Genes: (47715__SBML_DOTgSBML_DOT__peg_._158 or 47715__SBML_DOTgSBML_DOT__peg_._3931) or ((47715__SBML_DOTgSBML_DOT__peg_._1651 or 47715__SBML_DOTgSBML_DOT__peg_._403) and (47715__SBML_DOTgSBML_DOT__peg_._1651 or 47715__SBML_DOTgSBML_DOT__peg_._403))

4. Formate:tetrahydrofolate ligase (ADP-forming), EC 6.3.4.3
   ATP + Formate + Tetrahydrofolate <-> ADP + Phosphate + 10-Formyltetrahydrofolate  (cytosol)
   Genes: 47715__SBML_DOTgSBML_DOT__peg_._158 or 47715__SBML_DOTgSBML_DOT__peg_._3931

5. rxn03005, EC 2.1.2.2
   2 H+ + Tetrahydrofolate + N-Formyl-GAR <-> H2O + 5-10-Methenyltetrahydrofolate + GAR  (cytosol)
   Genes: 47715__SBML_DOTgSBML_DOT__peg_._1678 or 47715__SBML_DOTgSBML_DOT__peg_._3199

6. S-Aminomethyldihydrolipoylprotein:(6S)-tetrahydrofolate aminomethyltransferase (ammonia-forming), EC 2.1.2.10
   H2O + 5-10-Methenyltetrahydrofolate <-> H+ + 5-Formyltetrahydrofolate  (cytosol)
   Genes: 47715__SBML_DOTgSBML_DOT__peg_._1678 or 47715__SBML_DOTgSBML_DOT__peg_._3199

7. 5-Formyltetrahydrofolate:L-glutamate N-formiminotransferase, EC 2.1.2.5
   L-Glutamate + 5-Formyltetrahydrofolate <-> H+ + Tetrahydrofolate + N-Formyl-L-glutamate  (cytosol)
   Genes: 47715__SBML_DOTgSBML_DOT__peg_._2160 or 47715__SBML_DOTgSBML_DOT__peg_._416

8. 5,6,7,8-Tetrahydrofolate:NADP+ oxidoreductase, EC 1.5.1.3
   NADP + Tetrahydrofolate <-> NADPH + H+ + Dihydrofolate  (cytosol)
   Genes: 47715__SBML_DOTgSBML_DOT__peg_._3576 or 47715__SBML_DOTgSBML_DOT__peg_._4643

9. Dihydrofolate:NADP+ oxidoreductase, EC 1.5.1.3
   NADP + Dihydrofolate <-> NADPH + H+ + Folate  (cytosol)
   Genes: 47715__SBML_DOTgSBML_DOT__peg_._3576 or 47715__SBML_DOTgSBML_DOT__peg_._4643

10. 5-Formyltetrahydrofolate cyclo-ligase (ADP-forming), EC 6.3.3.2
   ATP + 5-Formyltetrahydrofolate -> ADP + Phosphate + 5-10-Methenyltetrahydrofolate  (cytosol)
   Genes: 47715__SBML_DOTgSBML_DOT__peg_._1707 or 47715__SBML_DOTgSBML_DOT__peg_._4751

11. 5-methyltetrahydrofolate:NAD+ oxidoreductase, EC 1.5.1.20
   NAD + 5-Methyltetrahydrofolate <-> NADH + H+ + 5-10-Methylenetetrahydrofolate  (cytosol)
   Genes: 47715__SBML_DOTgSBML_DOT__peg_._1825 or 47715__SBML_DOTgSBML_DOT__peg_._835

Genes: 47715__SBML_DOTgSBML_DOT__peg_._1825, 47715__SBML_DOTgSBML_DOT__peg_._835, 47715__SBML_DOTgSBML_DOT__peg_._1651, 47715__SBML_DOTgSBML_DOT__peg_._403, 47715__SBML_DOTgSBML_DOT__peg_._2160, 47715__SBML_DOTgSBML_DOT__peg_._416, 47715__SBML_DOTgSBML_DOT__peg_._158, 47715__SBML_DOTgSBML_DOT__peg_._3931, 47715__SBML_DOTgSBML_DOT__peg_._1707, 47715__SBML_DOTgSBML_DOT__peg_._4751, 47715__SBML_DOTgSBML_DOT__peg_._1678, 47715__SBML_DOTgSBML_DOT__peg_._3199, 47715__SBML_DOTgSBML_DOT__peg_._3576, 47715__SBML_DOTgSBML_DOT__peg_._4643

Subsystem: One carbon pool by folate